# Metabolic pathways - Polaromonas vacuolata (part 5 of 8)
KEGG pathway pvac01100
Organism: Polaromonas vacuolata (Prokaryotes > Bacteria > Betaproteobacteria > Polaromonas)
Genes are placed on KEGG's reference pathway by orthology. The organism may not use every step.

Ubiquinone biosynthesis, prokaryotes, chorismate (+ polyprenyl-PP) => ubiquinol (module M00117, partly present):
4) 2-Polyprenylphenol <=> 2-Polyprenyl-6-hydroxyphenol. Reaction R08768. No gene is listed for this step.
5) 2-Polyprenyl-6-hydroxyphenol <=> 2-Polyprenyl-6-methoxyphenol. 2-Polyprenyl-6-hydroxyphenol + S-Adenosyl-L-methionine <=> 2-Polyprenyl-6-methoxyphenol + S-Adenosyl-L-homocysteine (R08769, EC 2.1.1.222). Catalysed by 2-polyprenyl-6-hydroxyphenyl methylase / 3-demethylubiquinone-9 3-methyltransferase: ubiG_1 (HC248_00829).
6) 2-Polyprenyl-6-methoxyphenol <=> 2-Methoxy-6-all-trans-polyprenyl-1,4-benzoquinol. Reaction R12658. No gene is listed for this step.
7) 2-Methoxy-6-all-trans-polyprenyl-1,4-benzoquinol <=> 5-Methoxy-2-methyl-3-(all-trans-polyprenyl)benzene-1,4-diol. S-Adenosyl-L-methionine + 2-Methoxy-6-all-trans-polyprenyl-1,4-benzoquinol <=> S-Adenosyl-L-homocysteine + 5-Methoxy-2-methyl-3-(all-trans-polyprenyl)benzene-1,4-diol (R09737, EC 2.1.1.201). Catalysed by demethylmenaquinone methyltransferase / 2-methoxy-6-polyprenyl-1,4-benzoquinol methylase: ubiE_1 (HC248_00545).
8) 5-Methoxy-2-methyl-3-(all-trans-polyprenyl)benzene-1,4-diol <=> 3-Demethylubiquinol. 5-Methoxy-2-methyl-3-(all-trans-polyprenyl)benzene-1,4-diol + Reduced acceptor + Oxygen <=> 3-Demethylubiquinol + Acceptor + H2O (R12067, EC 1.14.99.60). Catalysed by 3-demethoxyubiquinol 3-hydroxylase: coq7_1 (HC248_02961), coq7_2 (HC248_03368).
9) 3-Demethylubiquinol <=> Ubiquinol. S-Adenosyl-L-methionine + 3-Demethylubiquinol <=> S-Adenosyl-L-homocysteine + Ubiquinol (R12657, EC 2.1.1.64). Catalysed by 2-polyprenyl-6-hydroxyphenyl methylase / 3-demethylubiquinone-9 3-methyltransferase: ubiG_1.

Pyridoxal phosphate biosynthesis, erythrose-4P => pyridoxal-P (module M00124, partly present):
1) D-Erythrose 4-phosphate <=> 4-Phospho-D-erythronate. Reaction R01825. No gene is listed for this step.
2) 4-Phospho-D-erythronate <=> 2-Oxo-3-hydroxy-4-phosphobutanoate. Reaction R04210. No gene is listed for this step.
3) 2-Oxo-3-hydroxy-4-phosphobutanoate <=> O-Phospho-4-hydroxy-L-threonine. O-Phospho-4-hydroxy-L-threonine + 2-Oxoglutarate <=> 2-Oxo-3-hydroxy-4-phosphobutanoate + L-Glutamate (R05085, EC 2.6.1.52). Catalysed by phosphoserine aminotransferase: serC.
4) O-Phospho-4-hydroxy-L-threonine <=> 2-Amino-3-oxo-4-phosphonooxybutyrate. O-Phospho-4-hydroxy-L-threonine + NAD+ <=> 2-Amino-3-oxo-4-phosphonooxybutyrate + NADH + H+ (R05681, EC 1.1.1.262). Catalysed by 4-hydroxythreonine-4-phosphate dehydrogenase: pdxA2 (HC248_02895).
5) 2-Amino-3-oxo-4-phosphonooxybutyrate <=> 3-Amino-2-oxopropyl phosphate. 2-Amino-3-oxo-4-phosphonooxybutyrate <=> 3-Amino-2-oxopropyl phosphate + CO2 (R07406, EC 1.1.1.262). Catalysed by 4-hydroxythreonine-4-phosphate dehydrogenase: pdxA2.
6) 3-Amino-2-oxopropyl phosphate <=> Pyridoxine phosphate. 3-Amino-2-oxopropyl phosphate + 1-Deoxy-D-xylulose 5-phosphate <=> Pyridoxine phosphate + Orthophosphate + 2 H2O (R05838, EC 2.6.99.2). Catalysed by pyridoxine 5-phosphate synthase: pdxJ (HC248_00798).
7) Pyridoxine phosphate <=> Pyridoxal phosphate. Pyridoxine phosphate + Oxygen <=> Hydrogen peroxide + Pyridoxal phosphate (R00278, EC 1.4.3.5). Catalysed by pyridoxamine 5'-phosphate oxidase: pdxH_1 (HC248_01034), pdxH_2 (HC248_03268).

Methylcitrate cycle (module M00982, partly present):
1) Oxaloacetate + Propanoyl-CoA <=> 2-Methylcitrate. Reaction R00931. No gene is listed for this step.
2) 2-Methylcitrate <=> 2-Methyl-trans-aconitate. Reaction R11263. No gene is listed for this step.
3) 2-Methyl-trans-aconitate <=> (Z)-But-2-ene-1,2,3-tricarboxylate. Reaction R11264. No gene is listed for this step.
4) (Z)-But-2-ene-1,2,3-tricarboxylate <=> (2S,3R)-3-Hydroxybutane-1,2,3-tricarboxylate. (2S,3R)-3-Hydroxybutane-1,2,3-tricarboxylate <=> (Z)-But-2-ene-1,2,3-tricarboxylate + H2O (R04425, EC 4.2.1.99). Catalysed by aconitate hydratase 2 / 2-methylisocitrate dehydratase: acnB; aconitate hydratase A / 2-methylisocitrate dehydratase: acnA.
5) (2S,3R)-3-Hydroxybutane-1,2,3-tricarboxylate <=> Succinate. (2S,3R)-3-Hydroxybutane-1,2,3-tricarboxylate <=> Pyruvate + Succinate (R00409, EC 4.1.3.30). Catalysed by isocitrate/methylisocitrate lyase: aceA_1, aceA_2; methylisocitrate lyase: bcpA (HC248_01142).
6) Succinate <=> Fumarate. Reaction R02164 (sdhA, sdhB, sdhC, sdhD), as in step 8 of module M00009.
7) Fumarate <=> (S)-Malate. Reaction R01082 (fumB, fumC), as in step 9 of module M00009.
8) (S)-Malate <=> Oxaloacetate. Reaction R00342 (mdh), as in step 10 of module M00009.

Pantothenate biosynthesis, valine/L-aspartate => pantothenate (module M00119, partly present):
1) L-Valine <=> 3-Methyl-2-oxobutanoic acid. Reaction R01214 (ilvE), as in step 5 of module M00019.
2) 3-Methyl-2-oxobutanoic acid <=> 2-Dehydropantoate. 5,10-Methylenetetrahydrofolate + 3-Methyl-2-oxobutanoic acid + H2O <=> Tetrahydrofolate + 2-Dehydropantoate (R01226, EC 2.1.2.11). Catalysed by 3-methyl-2-oxobutanoate hydroxymethyltransferase: panB (HC248_00577).
3) 2-Dehydropantoate <=> (R)-Pantoate. (R)-Pantoate + NADP+ <=> 2-Dehydropantoate + NADPH + H+ (R02472, EC 1.1.1.169). Catalysed by 2-dehydropantoate 2-reductase: panE_1 (HC248_00098), panE_2 (HC248_02975).
4) New starting compound: L-Aspartate <=> beta-Alanine. Reaction R00489. No gene is listed for this step.
5) (R)-Pantoate + beta-Alanine <=> Pantothenate. ATP + (R)-Pantoate + beta-Alanine <=> AMP + Diphosphate + Pantothenate (R02473, EC 6.3.2.1). Catalysed by pantoate--beta-alanine ligase: panC (HC248_00576).

Galactonate degradation, De Ley-Doudoroff pathway, galactonate => glycerate-3P (module M00552, partly present):
1) D-Galactonate <=> 2-Dehydro-3-deoxy-D-galactonate. Reaction R03033. No gene is listed for this step.
2) 2-Dehydro-3-deoxy-D-galactonate <=> 2-Dehydro-3-deoxy-6-phospho-D-galactonate. ATP + 2-Dehydro-3-deoxy-D-galactonate <=> ADP + 2-Dehydro-3-deoxy-6-phospho-D-galactonate (R03387, EC 2.7.1.58). Catalysed by 2-dehydro-3-deoxygalactonokinase: dgoK1 (HC248_02505).
3) 2-Dehydro-3-deoxy-6-phospho-D-galactonate <=> D-Glyceraldehyde 3-phosphate. 2-Dehydro-3-deoxy-6-phospho-D-galactonate <=> Pyruvate + D-Glyceraldehyde 3-phosphate (R01064, EC 4.1.2.21). Catalysed by 2-dehydro-3-deoxyphosphogalactonate aldolase: dgoA (HC248_02506).
4) D-Glyceraldehyde 3-phosphate <=> 3-Phospho-D-glyceroyl phosphate. Reaction R01061 (gapA), as in step 5 of module M00003.
5) 3-Phospho-D-glyceroyl phosphate <=> 3-Phospho-D-glycerate. Reaction R01512 (pgk), as in step 4 of module M00003.

Semi-phosphorylative Entner-Doudoroff pathway, gluconate => glycerate-3P (module M00308, partly present):
1) D-Gluconic acid <=> 2-Dehydro-3-deoxy-D-gluconate. Reaction R01538. No gene is listed for this step.
2) 2-Dehydro-3-deoxy-D-gluconate <=> 2-Dehydro-3-deoxy-6-phospho-D-gluconate. ATP + 2-Dehydro-3-deoxy-D-gluconate <=> ADP + 2-Dehydro-3-deoxy-6-phospho-D-gluconate (R01541, EC 2.7.1.45). Catalysed by 2-dehydro-3-deoxygluconokinase: kdgK_2 (HC248_02784).
3) 2-Dehydro-3-deoxy-6-phospho-D-gluconate <=> D-Glyceraldehyde 3-phosphate + Pyruvate (R05605, EC 4.1.2.14). Catalysed by 2-dehydro-3-deoxyphosphogluconate aldolase / (4S)-4-hydroxy-2-oxoglutarate aldolase: eda (HC248_01039).
4) D-Glyceraldehyde 3-phosphate <=> 3-Phospho-D-glyceroyl phosphate. Reaction R01061 (gapA), as in step 5 of module M00003.
5) 3-Phospho-D-glyceroyl phosphate <=> 3-Phospho-D-glycerate. Reaction R01512 (pgk), as in step 4 of module M00003.

C10-C20 isoprenoid biosynthesis, bacteria (module M00364, partly present):
1) Dimethylallyl diphosphate + Isopentenyl diphosphate <=> Geranyl diphosphate. Dimethylallyl diphosphate + Isopentenyl diphosphate <=> Diphosphate + Geranyl diphosphate (R01658, EC 2.5.1.1). Catalysed by farnesyl diphosphate synthase: HC248_01015; geranylgeranyl diphosphate synthase, type I: HC248_03365.
2) Geranyl diphosphate + Isopentenyl diphosphate <=> trans,trans-Farnesyl diphosphate. Geranyl diphosphate + Isopentenyl diphosphate <=> Diphosphate + trans,trans-Farnesyl diphosphate (R02003, EC 2.5.1.10). Catalysed by farnesyl diphosphate synthase: HC248_01015; geranylgeranyl diphosphate synthase, type I: HC248_03365.
3) trans,trans-Farnesyl diphosphate + Isopentenyl diphosphate <=> Geranylgeranyl diphosphate. trans,trans-Farnesyl diphosphate + Isopentenyl diphosphate <=> Diphosphate + Geranylgeranyl diphosphate (R02061, EC 2.5.1.29). Catalysed by geranylgeranyl diphosphate synthase, type I: HC248_03365.

Tyrosine degradation, tyrosine => homogentisate (module M00044, partly present):
1) L-Tyrosine <=> 3-(4-Hydroxyphenyl)pyruvate. Reaction R00734 (hisC, hisC2, tyrB), as in step 3 of module M00025.
2) 3-(4-Hydroxyphenyl)pyruvate <=> Homogentisate. Reaction R02521. No gene is listed for this step.
3) Homogentisate <=> 4-Maleylacetoacetate. Reaction R02519. No gene is listed for this step.
4) 4-Maleylacetoacetate <=> 4-Fumarylacetoacetate (R03181, EC 5.2.1.2). Catalysed by maleylacetoacetate isomerase: nagL (HC248_02711).
5) 4-Fumarylacetoacetate <=> Acetoacetate + Fumarate. Acetoacetate + Fumarate <=> 4-Fumarylacetoacetate + H2O (R01364, EC 3.7.1.2). Catalysed by fumarylacetoacetate (FAA) hydrolase: yisK (HC248_03220).

Isoleucine biosynthesis, pyruvate => 2-oxobutanoate (module M00535, partly present):
1) Pyruvate <=> (R)-2-Methylmalate. Reaction R07399. No gene is listed for this step.
2) (R)-2-Methylmalate <=> 2-Methylmaleate. (R)-2-Methylmalate <=> 2-Methylmaleate + H2O (R03896, EC 4.2.1.35). Catalysed by 3-isopropylmalate/(R)-2-methylmalate dehydratase large subunit: leuC_1, leuC_2; 3-isopropylmalate/(R)-2-methylmalate dehydratase small subunit: leuD1, dmdB.
3) 2-Methylmaleate <=> D-erythro-3-Methylmalate. 2-Methylmaleate + H2O <=> D-erythro-3-Methylmalate (R03898, EC 4.2.1.35). Catalysed by 3-isopropylmalate/(R)-2-methylmalate dehydratase large subunit: leuC_1, leuC_2; 3-isopropylmalate/(R)-2-methylmalate dehydratase small subunit: leuD1, dmdB.
4) D-erythro-3-Methylmalate <=> 2-Oxobutanoate. 2-Oxobutanoate + CO2 + NADH + H+ <=> D-erythro-3-Methylmalate + NAD+ (R00994, EC 1.1.1.85). Catalysed by 3-isopropylmalate dehydrogenase: leuB.

Thiamine salvage pathway, HMP/HET => TMP (module M00899, partly present):
1) 5-(2-Hydroxyethyl)-4-methylthiazole <=> 4-Methyl-5-(2-phosphooxyethyl)thiazole. Reaction R04448. No gene is listed for this step.
2) New starting compound: 4-Amino-5-hydroxymethyl-2-methylpyrimidine <=> 4-Amino-2-methyl-5-(phosphooxymethyl)pyrimidine. ATP + 4-Amino-5-hydroxymethyl-2-methylpyrimidine <=> ADP + 4-Amino-2-methyl-5-(phosphooxymethyl)pyrimidine (R03471, EC 2.7.1.49). Catalysed by hydroxymethylpyrimidine/phosphomethylpyrimidine kinase: thiD_1, thiD_2.
3) 4-Amino-2-methyl-5-(phosphooxymethyl)pyrimidine <=> 4-Amino-5-hydroxymethyl-2-methylpyrimidine diphosphate. Reaction R04509 (thiD_1, thiD_2), as in step 7 of module M00895.
4) 4-Amino-5-hydroxymethyl-2-methylpyrimidine diphosphate + 4-Methyl-5-(2-phosphooxyethyl)thiazole <=> Thiamin monophosphate. 4-Amino-5-hydroxymethyl-2-methylpyrimidine diphosphate + 4-Methyl-5-(2-phosphooxyethyl)thiazole <=> Diphosphate + Thiamin monophosphate (R03223, EC 2.5.1.3). Catalysed by thiamine-phosphate pyrophosphorylase: thiE.

Methionine degradation (module M00035, partly present):
1) L-Methionine <=> S-Adenosyl-L-methionine. Orthophosphate + Diphosphate + S-Adenosyl-L-methionine <=> ATP + L-Methionine + H2O (R00177, EC 2.5.1.6). Catalysed by S-adenosylmethionine synthetase: metK (HC248_02947).
2) S-Adenosyl-L-methionine <=> S-Adenosyl-L-homocysteine. Reaction R04858. No gene is listed for this step.
3) S-Adenosyl-L-homocysteine <=> L-Homocysteine. S-Adenosyl-L-homocysteine + H2O <=> Adenosine + L-Homocysteine (R00192, EC 3.13.2.1). Catalysed by adenosylhomocysteinase: ahcY (HC248_03096).
4) L-Serine + L-Homocysteine <=> L-Cystathionine. Reaction R01290. No gene is listed for this step.

Polyamine biosynthesis, arginine => agmatine => putrescine => spermidine (module M00133, partly present):
1) L-Arginine <=> Agmatine. L-Arginine <=> Agmatine + CO2 (R00566, EC 4.1.1.19). Catalysed by arginine decarboxylase: cadA (HC248_01717).
2) Agmatine <=> Putrescine. Reaction R01157. No gene is listed for this step.
3) New starting compound: S-Adenosyl-L-methionine <=> S-Adenosylmethioninamine. Reaction R00178. No gene is listed for this step.
4) S-Adenosylmethioninamine + Putrescine <=> Spermidine. S-Adenosylmethioninamine + Putrescine <=> 5'-Methylthioadenosine + Spermidine (R01920, EC 2.5.1.16). Catalysed by spermidine synthase: speE_2 (HC248_03244).

Propanoyl-CoA metabolism, propanoyl-CoA => succinyl-CoA (module M00741, partly present):
1) Propanoyl-CoA <=> (S)-Methylmalonyl-CoA. ATP + Propanoyl-CoA + HCO3- <=> ADP + Orthophosphate + (S)-Methylmalonyl-CoA (R01859, EC 6.4.1.3). Catalysed by propionyl-CoA carboxylase alpha subunit: accA1_1 (HC248_02398); propionyl-CoA carboxylase beta subunit: pccB (HC248_02399).
2) (S)-Methylmalonyl-CoA <=> (R)-Methylmalonyl-CoA. Reaction R02765. No gene is listed for this step.
3) (R)-Methylmalonyl-CoA <=> Succinyl-CoA (R00833, EC 5.4.99.2). Catalysed by methylmalonyl-CoA mutase: scpA_2 (HC248_02401).

Galactose degradation, Leloir pathway, galactose => alpha-D-glucose-1P (module M00632, partly present):
1) D-Galactose <=> alpha-D-Galactose (R10619, EC 5.1.3.3). Catalysed by aldose 1-epimerase: mro (HC248_01352).
2) alpha-D-Galactose <=> alpha-D-Galactose 1-phosphate. Reaction R01092. No gene is listed for this step.
3) alpha-D-Galactose 1-phosphate + UDP-glucose <=> UDP-alpha-D-galactose + D-Glucose 1-phosphate. Reaction R00955. No gene is listed for this step.
4) UDP-alpha-D-galactose <=> UDP-glucose. UDP-glucose <=> UDP-alpha-D-galactose (R00291, EC 5.1.3.2). Catalysed by UDP-glucose 4-epimerase: lnpD (HC248_01071).

UDP-L-FucNAc biosynthesis, UDP-GlcNAc => UDP-L-FucNAc (module M00923, partly present):
1) UDP-N-acetyl-alpha-D-glucosamine <=> UDP-2-acetamido-2,6-dideoxy-beta-L-arabino-hexos-4-ulose. UDP-N-acetyl-alpha-D-glucosamine <=> UDP-2-acetamido-2,6-dideoxy-beta-L-arabino-hexos-4-ulose + H2O (R09697, EC 4.2.1.115). Catalysed by UDP-N-acetylglucosamine 4,6-dehydratase: capD (HC248_00278).
2) UDP-2-acetamido-2,6-dideoxy-beta-L-arabino-hexos-4-ulose <=> UDP-2-acetamido-2,6-dideoxy-beta-L-lyxo-4-hexulose. Reaction R12553. No gene is listed for this step.
3) UDP-2-acetamido-2,6-dideoxy-beta-L-lyxo-4-hexulose <=> UDP-2-acetamido-2,6-dideoxy-beta-L-talose. Reaction R12552. No gene is listed for this step.
4) UDP-2-acetamido-2,6-dideoxy-beta-L-talose <=> UDP-N-acetyl-beta-L-fucosamine (R10676, EC 5.1.3.28). Catalysed by UDP-N-acetyl-L-fucosamine synthase: wbpI (HC248_00279).

GDP-DDmanHep biosynthesis, sedoheptulose-7P => GDP-DDmanHep (module M01028, partly present):
1) Sedoheptulose 7-phosphate <=> D-glycero-alpha-D-manno-Heptose 7-phosphate (R09769, EC 5.3.1.28). Catalysed by D-sedoheptulose 7-phosphate isomerase: gmhA.
2) D-glycero-alpha-D-manno-Heptose 7-phosphate <=> D-glycero-alpha-D-manno-Heptose 1,7-bisphosphate. Reaction R09770. No gene is listed for this step.
3) D-glycero-alpha-D-manno-Heptose 1,7-bisphosphate <=> D-glycero-alpha-D-manno-Heptose 1-phosphate. D-glycero-alpha-D-manno-Heptose 1,7-bisphosphate + H2O <=> D-glycero-alpha-D-manno-Heptose 1-phosphate + Orthophosphate (R09771, EC 3.1.3.83). Catalysed by D-glycero-D-manno-heptose 1,7-bisphosphate phosphatase: HC248_03122.
4) D-glycero-alpha-D-manno-Heptose 1-phosphate <=> GDP-D-glycero-alpha-D-manno-heptose. Reaction R09772. No gene is listed for this step.

Dimethylsulfoniopropionate (DMSP) degradation, demethylation pathway, DMSP => methanethiol (module M00990, partly present):
1) S,S-Dimethyl-beta-propiothetin <=> 3-(Methylthio)propanoate. Reaction R10333. No gene is listed for this step.
2) 3-(Methylthio)propanoate <=> 3-(Methylthio)propanoyl-CoA. ATP + 3-(Methylthio)propanoate + CoA <=> AMP + Diphosphate + 3-(Methylthio)propanoyl-CoA (R10820, EC 6.2.1.44). Catalysed by 3-(methylthio)propionyl---CoA ligase: HC248_01356, dmdB (HC248_01780).
3) 3-(Methylthio)propanoyl-CoA <=> 3-(Methylthio)acryloyl-CoA. 3-(Methylthio)propanoyl-CoA + Acceptor <=> 3-(Methylthio)acryloyl-CoA + Reduced acceptor (R11130, EC 1.3.99.41). Catalysed by 3-(methylsulfanyl)propanoyl-CoA dehydrogenase: dmdC_1 (HC248_01519), dmdC_3 (HC248_02874).
4) 3-(Methylthio)acryloyl-CoA <=> Methanethiol + Acetaldehyde. Reaction R10936. No gene is listed for this step.

UDP-QuiNAc biosynthesis, UDP-GlcNAc => UDP-QuiNAc (module M01009, partly present):
1) UDP-N-acetyl-alpha-D-glucosamine <=> UDP-2-acetamido-4-dehydro-2,6-dideoxyglucose. Reaction R10266. No gene is listed for this step.
2) UDP-2-acetamido-4-dehydro-2,6-dideoxyglucose <=> UDP-2-acetamido-2,6-dideoxy-alpha-D-glucose. UDP-2-acetamido-4-dehydro-2,6-dideoxyglucose + NADPH + H+ <=> UDP-2-acetamido-2,6-dideoxy-alpha-D-glucose + NADP+ (R12556, EC 1.1.1.426). Catalysed by UDP-N-acetyl-alpha-D-quinovosamine dehydrogenase: gnu (HC248_00281). Alternatively: UDP-2-acetamido-4-dehydro-2,6-dideoxyglucose + NADH + H+ <=> UDP-2-acetamido-2,6-dideoxy-alpha-D-glucose + NAD+ (R12760, EC 1.1.1.426). Catalysed by UDP-N-acetyl-alpha-D-quinovosamine dehydrogenase: gnu.

Zeaxanthin biosynthesis, lycopene => beta-carotene => zeaxanthin (module M01045, partly present):
1) Lycopene <=> gamma-Carotene (R05341, EC 5.5.1.19). Catalysed by lycopene beta-cyclase: crtL (HC248_03362).
2) gamma-Carotene <=> beta-Carotene (R03824, EC 5.5.1.19). Catalysed by lycopene beta-cyclase: crtL.
3) beta-Carotene => beta-Cryptoxanthin. Reaction R07558. No gene is listed for this step.
4) beta-Cryptoxanthin => Zeaxanthin. Reaction R07559. No gene is listed for this step.

Further reactions:
* 3-Hydroxypropionyl-CoA <=> Propenoyl-CoA. 3-Hydroxypropionyl-CoA <=> Propenoyl-CoA + H2O (R03045, EC 4.2.1.17). Catalysed by enoyl-CoA hydratase: echA8_2.
* Propenoyl-CoA <=> Propanoyl-CoA. Propanoyl-CoA + NADP+ <=> Propenoyl-CoA + NADPH + H+ (R00919, EC 1.3.1.-). Catalysed by acrylyl-CoA reductase (NADPH): acuI (HC248_01236).
* 3-Methylfumaryl-CoA <=> (3S)-Citramalyl-CoA. 3-Methylfumaryl-CoA + H2O <=> (3S)-Citramalyl-CoA (R09282, EC 4.2.1.153). Catalysed by 3-methylfumaryl-CoA hydratase: meh (HC248_01526).
* 2-Hydroxymuconate <=> gamma-Oxalocrotonate (R03966, EC 5.3.2.6). Catalysed by 4-oxalocrotonate tautomerase: ywhB (HC248_03234).
* 2-Hydroxy-5-methyl-cis,cis-muconate <=> 2-Oxo-5-methyl-cis-muconate (R05389, EC 5.3.2.6). Catalysed by 4-oxalocrotonate tautomerase: ywhB.
* 3-Oxo-OPC8-CoA <=> OPC6-CoA. OPC6-CoA + Acetyl-CoA <=> CoA + 3-Oxo-OPC8-CoA (R07891, EC 2.3.1.16). Catalysed by acetyl-CoA acyltransferase: fadA_1, fadA_2.
* 3-Oxo-OPC6-CoA <=> OPC4-CoA. OPC4-CoA + Acetyl-CoA <=> CoA + 3-Oxo-OPC6-CoA (R07895, EC 2.3.1.16). Catalysed by acetyl-CoA acyltransferase: fadA_1, fadA_2.
* 3-Oxo-OPC4-CoA <=> (+)-7-Isojasmonic acid CoA. (+)-7-Isojasmonic acid CoA + Acetyl-CoA <=> CoA + 3-Oxo-OPC4-CoA (R07899, EC 2.3.1.16). Catalysed by acetyl-CoA acyltransferase: fadA_1, fadA_2.
* Acetoacetyl-CoA <=> (R)-3-Hydroxybutanoyl-CoA. (R)-3-Hydroxybutanoyl-CoA + NADP+ <=> Acetoacetyl-CoA + NADPH + H+ (R01977, EC 1.1.1.36). Catalysed by acetoacetyl-CoA reductase: phaB (HC248_01597).
* 2-Oxoglutarate <=> L-Glutamate. L-Glutamate + NADP+ + H2O <=> 2-Oxoglutarate + Ammonia + NADPH + H+ (R00248, EC 1.4.1.13, 1.4.1.3). Catalysed by glutamate dehydrogenase (NAD(P)+): gdhA (HC248_02322); glutamate synthase (NADPH) large chain: gltB (HC248_02925); glutamate synthase (NADPH) small chain: gltD (HC248_02924).
* D-Erythrose 4-phosphate + Glycerone phosphate <=> Sedoheptulose 1,7-bisphosphate. Sedoheptulose 1,7-bisphosphate <=> Glycerone phosphate + D-Erythrose 4-phosphate (R01829, EC 4.1.2.13). Catalysed by fructose-bisphosphate aldolase, class II: cbbA.
* 5'-Methylthioadenosine <=> 5-Methylthio-D-ribose. 5'-Methylthioadenosine + H2O <=> Adenine + 5-Methylthio-D-ribose (R01401, EC 3.2.2.9). Catalysed by adenosylhomocysteine nucleosidase: mtnN (HC248_00230).
* 5'-Methylthioadenosine <=> S-Methyl-5-thio-D-ribose 1-phosphate. 5'-Methylthioadenosine + Orthophosphate <=> Adenine + S-Methyl-5-thio-D-ribose 1-phosphate (R01402, EC 2.4.2.28). Catalysed by 5'-methylthioadenosine phosphorylase: mtnP (HC248_02167); purine-nucleoside/S-methyl-5'-thioadenosine phosphorylase / adenosine deaminase: yfiH.
* 4-Methylthio-2-oxobutanoic acid <=> L-Methionine. 4-Methylthio-2-oxobutanoic acid + L-Glutamate <=> L-Methionine + 2-Oxoglutarate (R07396, EC 2.6.1.57). Catalysed by aromatic-amino-acid transaminase: tyrB.
* 5-Oxopentanoate <=> Glutarate. 5-Oxopentanoate + NAD+ + H2O <=> Glutarate + NADH + H+ (R02401, EC 1.2.1.20). Catalysed by succinate-semialdehyde dehydrogenase / glutarate-semialdehyde dehydrogenase: gabD (HC248_01088), araE (HC248_03267).
* Glutarate <=> Glutaryl-CoA. Glutarate + Succinyl-CoA <=> Glutaryl-CoA + Succinate (R13035, EC 2.8.3.-). Catalysed by glutaryl-CoA transferase: uctC (HC248_00173).
* Glutaryl-CoA <=> Crotonoyl-CoA. Glutaryl-CoA + Electron-transferring flavoprotein <=> Crotonoyl-CoA + Reduced electron-transferring flavoprotein + CO2 (R02488, EC 1.3.8.6). Catalysed by glutaryl-CoA dehydrogenase: HC248_00915.
* 1,4-Dihydroxy-2-naphthoyl-CoA <=> 1,4-Dihydroxy-2-naphthoate. 1,4-Dihydroxy-2-naphthoyl-CoA + H2O <=> 1,4-Dihydroxy-2-naphthoate + CoA (R07262, EC 3.1.2.28). Catalysed by 1,4-dihydroxy-2-naphthoyl-CoA hydrolase: HC248_00047.
* Delta1-Piperideine-2-carboxylate <=> L-Pipecolate. L-Pipecolate + NADP+ <=> Delta1-Piperideine-2-carboxylate + NADPH + H+ (R02203, EC 1.5.1.1). Catalysed by 1-piperideine-2-carboxylate/1-pyrroline-2-carboxylate reductase [NAD(P)H]: ocd_2 (HC248_02698).
* L-2-Aminoadipate <=> 2-Oxoadipate. L-2-Aminoadipate + 2-Oxoglutarate <=> 2-Oxoadipate + L-Glutamate (R01939, EC 2.6.1.39). Catalysed by 2-aminoadipate transaminase: lysN_1, lysN_2.
* D-Glycerate <=> 2-Phospho-D-glycerate. D-Glycerate + ATP <=> 2-Phospho-D-glycerate + ADP (R08572, EC 2.7.1.165). Catalysed by glycerate 2-kinase: ttuD (HC248_00738).
* Uridine <=> alpha-D-Ribose 1-phosphate. Uridine + Orthophosphate <=> Uracil + alpha-D-Ribose 1-phosphate (R01876, EC 2.4.2.2). Catalysed by purine/pyrimidine-nucleoside phosphorylase: ppnP.
* Demethylmenaquinol <=> Menaquinol. Demethylmenaquinol + S-Adenosyl-L-methionine <=> Menaquinol + S-Adenosyl-L-homocysteine (R09736, EC 2.1.1.163). Catalysed by demethylmenaquinone methyltransferase / 2-methoxy-6-polyprenyl-1,4-benzoquinol methylase: ubiE_1.
* D-Xylulose <=> D-Xylulose 5-phosphate. ATP + D-Xylulose <=> ADP + D-Xylulose 5-phosphate (R01639, EC 2.7.1.17). Catalysed by xylulokinase: xylB (HC248_02067).
* 2-(1,2-Epoxy-1,2-dihydrophenyl)acetyl-CoA <=> 2-Oxepin-2(3H)-ylideneacetyl-CoA (R09837, EC 5.3.3.18). Catalysed by 2-(1,2-epoxy-1,2-dihydrophenyl)acetyl-CoA isomerase: paaG (HC248_00808).
* 3-Oxo-5,6-dehydrosuberyl-CoA <=> 5-Carboxy-2-pentenoyl-CoA. 3-Oxo-5,6-dehydrosuberyl-CoA + CoA <=> 5-Carboxy-2-pentenoyl-CoA + Acetyl-CoA (R09839, EC 2.3.1.223). Catalysed by 2-(1,2-epoxy-1,2-dihydrophenyl)acetyl-CoA isomerase: paaG.
* 5-Carboxy-2-pentenoyl-CoA <=> (3S)-3-Hydroxyadipyl-CoA. 5-Carboxy-2-pentenoyl-CoA + H2O <=> (3S)-3-Hydroxyadipyl-CoA (R06942, EC 4.2.1.17). Catalysed by enoyl-CoA hydratase: echA8_2.
* (3S)-3-Hydroxyadipyl-CoA <=> 3-Oxoadipyl-CoA. (3S)-3-Hydroxyadipyl-CoA + NAD+ <=> 3-Oxoadipyl-CoA + NADH + H+ (R06941, EC 1.1.1.157). Catalysed by 3-hydroxybutyryl-CoA dehydrogenase: paaH (HC248_01643).
* 3-Oxoadipyl-CoA <=> Succinyl-CoA. Succinyl-CoA + Acetyl-CoA <=> CoA + 3-Oxoadipyl-CoA (R00829, EC 2.3.1.16). Catalysed by acetyl-CoA acyltransferase: fadA_1, fadA_2.
* 3,4-Dihydroxy-L-phenylalanine <=> 4,5-seco-Dopa. 3,4-Dihydroxy-L-phenylalanine + Oxygen <=> 4,5-seco-Dopa (R08836, EC 1.13.11.-). Catalysed by 4,5-DOPA dioxygenase extradiol: ygiD (HC248_02391).
* Coproporphyrin III <=> Fe-coproporphyrin III. Fe-coproporphyrin III + 2 H+ <=> Coproporphyrin III + Fe2+ (R11329, EC 4.99.1.9). Catalysed by protoporphyrin/coproporphyrin ferrochelatase: hemH.
* Pyruvate <=> L-Alanine. L-Alanine + 2-Oxoglutarate <=> Pyruvate + L-Glutamate (R00258, EC 2.6.1.2). Catalysed by alanine-synthesizing transaminase: alaA (HC248_02370).
* N-Acetyl-L-citrulline <=> L-Citrulline. N-Acetyl-L-citrulline + H2O <=> Acetate + L-Citrulline (R09107, EC 3.5.1.16). Catalysed by acetylornithine deacetylase: argE_1.
* Anthraniloyl-CoA <=> 2-Methylquinolin-4-ol. Anthraniloyl-CoA + 2 Malonyl-CoA <=> 2-Methylquinolin-4-ol + 3 CO2 + 3 CoA (R12049, EC 2.3.1.-). Catalysed by acyl carrier protein: acpP (HC248_00785), acpM (HC248_03460).
* Indoleglycerol phosphate <=> Indole. Indoleglycerol phosphate <=> Indole + D-Glyceraldehyde 3-phosphate (R02340, EC 4.2.1.20). Catalysed by tryptophan synthase alpha chain: trpA; tryptophan synthase beta chain: trpB.
* Acetate <=> Acetyl-CoA. ATP + Acetate + CoA <=> AMP + Diphosphate + Acetyl-CoA (R00235, EC 6.2.1.1). Catalysed by acetyl-CoA synthetase: acs_2 (HC248_02439), acsA (HC248_02661).
* D-Glucose 1-phosphate <=> UDP-glucose. UTP + D-Glucose 1-phosphate <=> Diphosphate + UDP-glucose (R00289, EC 2.7.7.9). Catalysed by UTP--glucose-1-phosphate uridylyltransferase: gtaB (HC248_00902).
* 5,10-Methylenetetrahydrofolate <=> 5-Methyltetrahydrofolate. 5-Methyltetrahydrofolate + NAD+ <=> 5,10-Methylenetetrahydrofolate + NADH + H+ (R07168, EC 1.5.1.54). Catalysed by methylenetetrahydrofolate reductase (NADH): metF (HC248_03094).
* Thiamin monophosphate <=> Thiamine. Thiamin monophosphate + H2O <=> Thiamine + Orthophosphate (R02135, EC 3.1.3.1, 3.1.3.100). Catalysed by alkaline phosphatase: phoA; ribosome biogenesis GTPase / thiamine phosphate phosphatase: rsgA (HC248_00987).
* 2-trans,6-trans-Farnesal <=> Farnesoic acid. 2-trans,6-trans-Farnesal + NAD+ + H2O <=> Farnesoic acid + NADH + H+ (R08146, EC 1.2.1.3). Catalysed by aldehyde dehydrogenase (NAD+): ald (HC248_01696), puuC (HC248_02097).
* 3-Ureidopropionate <=> beta-Alanine. 3-Ureidopropionate + H2O <=> beta-Alanine + CO2 + Ammonia (R00905, EC 3.5.1.6). Catalysed by beta-ureidopropionase / N-carbamoyl-L-amino-acid hydrolase: amaB_1 (HC248_00725), amaB_2 (HC248_03150).
* (R)-3-Ureidoisobutyrate <=> (R)-3-Amino-2-methylpropanoate. (R)-3-Ureidoisobutyrate + H2O <=> (R)-3-Amino-2-methylpropanoate + CO2 + Ammonia (R04666, EC 3.5.1.6). Catalysed by beta-ureidopropionase / N-carbamoyl-L-amino-acid hydrolase: amaB_1, amaB_2.
* 5-Hydroxyisourate <=> 5-Hydroxy-2-oxo-4-ureido-2,5-dihydro-1H-imidazole-5-carboxylate. 5-Hydroxyisourate + H2O <=> 5-Hydroxy-2-oxo-4-ureido-2,5-dihydro-1H-imidazole-5-carboxylate (R06601, EC 3.5.2.17). Catalysed by 5-hydroxyisourate hydrolase: pucM (HC248_00727).
* (S)-Allantoin <=> Allantoate. (S)-Allantoin + H2O <=> Allantoate (R02425, EC 3.5.2.5). Catalysed by allantoinase: pgdA (HC248_00726).
* Maleic acid <=> Fumarate (R01087, EC 5.2.1.1). Catalysed by maleate isomerase: maiA (HC248_02163).
* L-Threonine <=> 2-Oxobutanoate. L-Threonine <=> 2-Oxobutanoate + Ammonia (R00996, EC 4.3.1.19). Catalysed by threonine dehydratase: tdcB (HC248_00028), psdht (HC248_02749), ilvA (HC248_02963).
* S-Adenosyl-L-homocysteine <=> S-Ribosyl-L-homocysteine. S-Adenosyl-L-homocysteine + H2O <=> S-Ribosyl-L-homocysteine + Adenine (R00194, EC 3.2.2.9). Catalysed by adenosylhomocysteine nucleosidase: mtnN.
* 7,8-Dihydroneopterin 3'-triphosphate <=> 6-Pyruvoyltetrahydropterin. 7,8-Dihydroneopterin 3'-triphosphate <=> 6-Pyruvoyltetrahydropterin + Triphosphate (R04286, EC 4.2.3.12). Catalysed by 6-pyruvoyltetrahydropterin/6-carboxytetrahydropterin synthase: queD.
* Ammonia <=> L-Glutamine. ATP + L-Glutamate + Ammonia <=> ADP + Orthophosphate + L-Glutamine (R00253, EC 6.3.1.2). Catalysed by glutamine synthetase: HC248_02574.
* (2R)-3-Sulfolactate <=> 3-Sulfopyruvate. (2R)-3-Sulfolactate + NAD+ <=> 3-Sulfopyruvate + NADH + H+ (R07136, EC 1.1.1.37). Catalysed by malate dehydrogenase: mdh.
* L-Arginine <=> L-Ornithine + Urea. L-Arginine + H2O <=> L-Ornithine + Urea (R00551, EC 3.5.3.1). Catalysed by arginase: rocF (HC248_00244).
* 3-Oxopropanoate <=> Acetyl-CoA. 3-Oxopropanoate + CoA + NAD+ <=> Acetyl-CoA + CO2 + NADH + H+ (R00705, EC 1.2.1.18, 1.2.1.27). Catalysed by malonate-semialdehyde dehydrogenase (acetylating) / methylmalonate-semialdehyde dehydrogenase: bauC (HC248_00225).
* 3-Oxopropanoate <=> Acetyl-CoA. 3-Oxopropanoate + CoA + NADP+ <=> Acetyl-CoA + CO2 + NADPH + H+ (R00706, EC 1.2.1.18). Catalysed by malonate-semialdehyde dehydrogenase (acetylating) / methylmalonate-semialdehyde dehydrogenase: bauC.
* O-Phospho-L-homoserine <=> L-Threonine. O-Phospho-L-homoserine + H2O <=> L-Threonine + Orthophosphate (R01466, EC 4.2.3.1). Catalysed by threonine synthase: thrC (HC248_02368).
* 2-Hydroxy-5-carboxymethylmuconate semialdehyde <=> 5-Carboxymethyl-2-hydroxymuconate. 2-Hydroxy-5-carboxymethylmuconate semialdehyde + NAD+ + H2O <=> 5-Carboxymethyl-2-hydroxymuconate + NADH + H+ (R04418, EC 1.1.1.312). Catalysed by 2-hydroxy-4-carboxymuconate semialdehyde hemiacetal dehydrogenase: ligC (HC248_00685).
* Acetoacetate <=> (R)-3-Hydroxybutanoate. (R)-3-Hydroxybutanoate + NAD+ <=> Acetoacetate + NADH + H+ (R01361, EC 1.1.1.30). Catalysed by 3-hydroxybutyrate dehydrogenase: bdhA (HC248_02356).
* 1-Dephospho-KDO2-lipid A <=> 1-PEtN-KDO2-lipid A. Phosphatidylethanolamine + 1-Dephospho-KDO2-lipid A <=> Diacylglycerol + 1-PEtN-KDO2-lipid A (R12202, EC 2.7.8.43). Catalysed by lipid A ethanolaminephosphotransferase: eptA (HC248_01524).
